De Novo Triacylglycerol Biosynthesis TG(i-22:0/i-13:0/i-18:0) (SMP0042154, PW043058)

Organism: Homo sapiens
Category: Metabolite Pathway / Metabolic

Description:
A triglyceride (TG, triacylglycerol, TAG, or triacylglyceride) is an ester derived from glycerol and three fatty acids. Triglycerides are the main constituents of body fat in humans and other animals, as well as vegetable fat. They are also present in the blood to enable the bidirectional transference of adipose fat and blood glucose from the liver, and are a major component of human skin oils. (Wikipedia) De novo biosynthesis of triglycerides is also known as the phosphatidic acid pathway, and it is mainly associated with the liver and adipose tissue. All membrane-localized enzymes are coloured dark green in the image. First, dihydroxyacetone phosphate (or glycerone phosphate) from glycolysis is used by the cytosolic enzyme glycerol-3-phosphate dehydrogenase [NAD(+)] to synthesize sn-glycerol 3-phosphate. Second, the mitochondrial outer membrane enzyme glycerol-3-phosphate acyltransferase esterifies an acyl-group to the sn-1 position of sn-glycerol 3-phosphate to form 1-acyl-sn-glycerol 3-phosphate (lysophosphatidic acid or LPA). The next three steps are localized to the endoplasmic reticulum membrane. The enzyme 1-acyl-sn-glycerol-3-phosphate acyltransferase converts LPA into phosphatidic acid (1,2-diacyl-sn-glycerol 3-phosphate) by esterifying an acyl-group to the sn-2 position of the glycerol backbone. Next, magnesium-dependent phosphatidate phosphatase catalyzes the conversion of phosphatidic acid into diacylglycerol. Last, the enzyme diacylglycerol O-acyltransferase synthesizes triacylglycerol from diacylglycerol and a fatty acyl-CoA.

Proteins:
Glycerol-3-phosphate acyltransferase 1, mitochondrial (GPAM, Q9HCL2); Glycerol-3-phosphate dehydrogenase [NAD(+)], cytoplasmic (GPD1, P21695); 1-acyl-sn-glycerol-3-phosphate acyltransferase alpha (AGPAT1, Q99943); Diacylglycerol O-acyltransferase 1 (DGAT1, O75907); Phosphatidate phosphatase LPIN1 (LPIN1, Q14693)

Metabolites:
Coenzyme A; DG(i-22:0/i-13:0/0:0); Dihydroxyacetone phosphate; Glycerol 3-phosphate; Hydrogen Ion; Isodocosanoyl-CoA; Isooctadecanoyl-CoA; Isotridecanoyl-CoA; LPA(i-22:0/0:0); NAD; NADH; PA(i-22:0/i-13:0); Phosphate; TG(i-22:0/i-13:0/i-18:0); Water

Steps:
1. NADH + Dihydroxyacetone phosphate + Hydrogen Ion => NAD + Glycerol 3-phosphate; enzyme: Glycerol-3-phosphate dehydrogenase [NAD(+)], cytoplasmic (GPD1)
2. Isodocosanoyl-CoA + Glycerol 3-phosphate => Coenzyme A + LPA(i-22:0/0:0); enzyme: Glycerol-3-phosphate acyltransferase 1, mitochondrial (GPAM)
3. LPA(i-22:0/0:0) + Isotridecanoyl-CoA => Coenzyme A + PA(i-22:0/i-13:0); enzyme: 1-acyl-sn-glycerol-3-phosphate acyltransferase alpha (AGPAT1)
4. Water + PA(i-22:0/i-13:0) => DG(i-22:0/i-13:0/0:0) + Phosphate; enzyme: Phosphatidate phosphatase LPIN1 (LPIN1)
5. Isooctadecanoyl-CoA + DG(i-22:0/i-13:0/0:0) => Coenzyme A + TG(i-22:0/i-13:0/i-18:0); enzyme: Diacylglycerol O-acyltransferase 1 (DGAT1)

Linked pathways:
Glycolysis via Dihydroxyacetone phosphate

References:
PMID 18238778, PMID 21873652, PMID 16214399, PMID 8944226, PMID 24549054, PMID 7772607, PMID 14702039, PMID 17974005